A KEGG organism pathway
Organism: Pasteurella multocida subsp. multocida HN06 (Prokaryotes > Bacteria > other Gammaproteobacteria > Pasteurella) (part 6 of 6)
Genes are placed on KEGG's reference pathway by orthology. The organism may not use every step.

Further reactions:
- 2-Oxohept-3-enedioate <=> 2,4-Dihydroxyhept-2-enedioate. 2-Oxohept-3-enedioate + H2O <=> 2,4-Dihydroxyhept-2-enedioate (R04132, EC 4.2.1.-). Catalysed by 2-oxo-hept-3-ene-1,7-dioate hydratase: hpcG.
- Trimethylamine <=> Trimethylamine N-oxide. Trimethylamine + 2 Ferricytochrome c + H2O <=> Trimethylamine N-oxide + 2 Ferrocytochrome c + 2 H+ (R02560, EC 1.7.2.3). Catalysed by trimethylamine-N-oxide reductase (cytochrome c): torA (PMCN06_1578); trimethylamine-N-oxide reductase (cytochrome c): torZ (PMCN06_0562).
- Molybdoenzyme molybdenum cofactor <=> Guanylyl molybdenum cofactor. Molybdoenzyme molybdenum cofactor + GTP <=> Guanylyl molybdenum cofactor + Diphosphate (R11581, EC 2.7.7.77). Catalysed by molybdenum cofactor guanylyltransferase: mobA (PMCN06_1572).
- Propanoate <=> Propanoyl-CoA. ATP + Propanoate + CoA <=> AMP + Diphosphate + Propanoyl-CoA (R00925, EC 6.2.1.1). Catalysed by acetyl-CoA synthetase: acsA.
- Propanoate <=> Propanoyl phosphate. ATP + Propanoate <=> ADP + Propanoyl phosphate (R01353, EC 2.7.2.1). Catalysed by acetate kinase: ackA.
- D-Tagatose 6-phosphate <=> D-Tagatose 1,6-bisphosphate. D-Tagatose 6-phosphate + ATP <=> D-Tagatose 1,6-bisphosphate + ADP (R03236, EC 2.7.1.11). Catalysed by 6-phosphofructokinase 1: pfkA.
- D-Tagatose 6-phosphate <=> D-Tagatose 1,6-bisphosphate. CTP + D-Tagatose 6-phosphate <=> CDP + D-Tagatose 1,6-bisphosphate (R03237, EC 2.7.1.11). Catalysed by 6-phosphofructokinase 1: pfkA.
- D-Tagatose 6-phosphate <=> D-Tagatose 1,6-bisphosphate. UTP + D-Tagatose 6-phosphate <=> UDP + D-Tagatose 1,6-bisphosphate (R03238, EC 2.7.1.11). Catalysed by 6-phosphofructokinase 1: pfkA.
- D-Tagatose 6-phosphate <=> D-Tagatose 1,6-bisphosphate. ITP + D-Tagatose 6-phosphate <=> IDP + D-Tagatose 1,6-bisphosphate (R03239, EC 2.7.1.11). Catalysed by 6-phosphofructokinase 1: pfkA.
- myo-Inositol 4-phosphate <=> myo-Inositol. myo-Inositol 4-phosphate + H2O <=> myo-Inositol + Orthophosphate (R01186, EC 3.1.3.25). Catalysed by myo-inositol-1(or 4)-monophosphatase: suhB.
- Glycerone <=> Glycerone phosphate. Phosphoenolpyruvate + Glycerone <=> Pyruvate + Glycerone phosphate (R01012, EC 2.7.1.121). Catalysed by phosphoenolpyruvate---glycerone phosphotransferase subunit DhaK: dhaK (PMCN06_2210); phosphoenolpyruvate---glycerone phosphotransferase subunit DhaL: dhaL (PMCN06_2211).
- Carboxyspermidine <=> Spermidine. Carboxyspermidine <=> Spermidine + CO2 (R09081, EC 4.1.1.96). Catalysed by carboxynorspermidine decarboxylase: nspC.
- 5-Hydroxy-N-formylkynurenine <=> 5-Hydroxykynurenine. 5-Hydroxy-N-formylkynurenine + H2O <=> 5-Hydroxykynurenine + Formate (R04911, EC 3.5.1.9). Catalysed by arylformamidase: kynB, PMCN06_2218.
- 3,4-Dihydroxymandelaldehyde <=> 3,4-Dihydroxyphenylethyleneglycol. 3,4-Dihydroxyphenylethyleneglycol + NAD+ <=> 3,4-Dihydroxymandelaldehyde + NADH + H+ (R04880, EC 1.1.1.1). Catalysed by acetaldehyde dehydrogenase / alcohol dehydrogenase: adhE.
- Creatinine <=> N-Methylhydantoin. Creatinine + H2O <=> N-Methylhydantoin + Ammonia (R02922, EC 3.5.4.21). Catalysed by cytosine/creatinine deaminase: codA.
- L-Glutamate 5-semialdehyde <=> L-Glutamate. L-Glutamate 5-semialdehyde + NAD+ + H2O <=> L-Glutamate + NADH + H+ (R00245, EC 1.2.1.88). Catalysed by RHH-type transcriptional regulator, proline utilization regulon repressor / proline dehydrogenase / delta 1-pyrroline-5-carboxylate dehydrogenase: putA.
- 3'-Phosphoadenylyl sulfate <=> Adenylyl sulfate. 3'-Phosphoadenylyl sulfate + H2O <=> Adenylyl sulfate + Orthophosphate (R00508, EC 3.1.3.7). Catalysed by 3'(2'), 5'-bisphosphate nucleotidase: cysQ (PMCN06_1810).
- Raffinose <=> Melibiose. Raffinose + H2O <=> Melibiose + D-Fructose (R02410, EC 3.2.1.26). Catalysed by beta-fructofuranosidase: scrB.
- Stachyose <=> D-Gal alpha 1->6D-Gal alpha 1->6D-Glucose. Stachyose + H2O <=> D-Gal alpha 1->6D-Gal alpha 1->6D-Glucose + D-Fructose (R03635, EC 3.2.1.26). Catalysed by beta-fructofuranosidase: scrB.
- sn-Glycerol 3-phosphate <=> Glycerone phosphate. sn-Glycerol 3-phosphate + NAD+ <=> Glycerone phosphate + NADH + H+ (R00842, EC 1.1.1.94). Catalysed by glycerol-3-phosphate dehydrogenase (NAD(P)+): gspA (PMCN06_1690).
- sn-Glycerol 3-phosphate <=> Glycerone phosphate. sn-Glycerol 3-phosphate + NADP+ <=> Glycerone phosphate + NADPH + H+ (R00844, EC 1.1.1.94). Catalysed by glycerol-3-phosphate dehydrogenase (NAD(P)+): gspA.
- sn-Glycerol 3-phosphate <=> Glycerol. ATP + Glycerol <=> ADP + sn-Glycerol 3-phosphate (R00847, EC 2.7.1.30). Catalysed by glycerol kinase: glpK (PMCN06_1705).
- sn-Glycerol 3-phosphate <=> Glycerone phosphate. sn-Glycerol 3-phosphate + FAD <=> Glycerone phosphate + FADH2 (R00848, EC 1.1.5.3). Catalysed by glycerol-3-phosphate dehydrogenase: glpA (PMCN06_1701); glycerol-3-phosphate dehydrogenase subunit B: glpB (PMCN06_1700); glycerol-3-phosphate dehydrogenase subunit C: glpC (PMCN06_1699).
- sn-Glycerol 3-phosphate <=> 1-Acyl-sn-glycerol 3-phosphate. Acyl phosphate + sn-Glycerol 3-phosphate <=> 1-Acyl-sn-glycerol 3-phosphate + Orthophosphate (R12241, EC 2.3.1.275). Catalysed by acyl phosphate:glycerol-3-phosphate acyltransferase: plsY (PMCN06_2162).
- 1-Organyl-2-lyso-sn-glycero-3-phosphocholine <=> 1-Radyl-2-acyl-sn-glycero-3-phosphocholine. 1-Radyl-2-acyl-sn-glycero-3-phosphocholine + H2O <=> 1-Organyl-2-lyso-sn-glycero-3-phosphocholine + Carboxylate (R07387, EC 3.1.1.4). Catalysed by phospholipase A1/A2: pldA.
- 1,2-Diacyl-sn-glycerol <=> Phosphatidate. ATP + 1,2-Diacyl-sn-glycerol <=> ADP + Phosphatidate (R02240, EC 2.7.1.107). Catalysed by diacylglycerol kinase (ATP): dgkA (PMCN06_1508).
- N-Acetyl-D-glucosamine 6-phosphate <=> D-Glucosamine 6-phosphate. N-Acetyl-D-glucosamine 6-phosphate + H2O <=> D-Glucosamine 6-phosphate + Acetate (R02059, EC 3.5.1.25). Catalysed by N-acetylglucosamine-6-phosphate deacetylase: nagA (PMCN06_0952).
- N-Acetyl-D-glucosamine 6-phosphate <=> N-Acetyl-D-mannosamine 6-phosphate (R02087, EC 5.1.3.9). Catalysed by N-acylglucosamine-6-phosphate 2-epimerase: nanE (PMCN06_2146).
- N-Acetyl-D-glucosamine 6-phosphate <=> N-Acetylmuramic acid 6-phosphate. (R)-Lactate + N-Acetyl-D-glucosamine 6-phosphate <=> N-Acetylmuramic acid 6-phosphate + H2O (R08555, EC 4.2.1.126). Catalysed by N-acetylmuramic acid 6-phosphate etherase: murQ (PMCN06_1840).
- CDP-diacylglycerol <=> Phosphatidylglycerophosphate. CDP-diacylglycerol + sn-Glycerol 3-phosphate <=> CMP + Phosphatidylglycerophosphate (R01801, EC 2.7.8.5). Catalysed by CDP-diacylglycerol---glycerol-3-phosphate 3-phosphatidyltransferase: pgsA (PMCN06_0933).
- Phosphatidylglycerophosphate <=> Phosphatidylglycerol. Phosphatidylglycerophosphate + H2O <=> Phosphatidylglycerol + Orthophosphate (R02029, EC 3.1.3.27). Catalysed by phosphatidylglycerophosphatase A: pgpA (PMCN06_0790); phosphatidylglycerophosphatase B: pgpB (PMCN06_0738).
- Cardiolipin <=> Phosphatidylglycerol. Phosphatidylglycerol + Phosphatidylethanolamine <=> Cardiolipin + Ethanolamine (R11062, EC 2.7.8.-). Catalysed by cardiolipin synthase C: ymdC (PMCN06_1851).
- D-Glucose 6-phosphate <=> D-Fructose 6-phosphate (R00771, EC 5.3.1.9). Catalysed by glucose-6-phosphate isomerase: pgi.
- Cys-Gly <=> Glycine + L-Cysteine. Cys-Gly + H2O <=> L-Cysteine + Glycine (R00899, EC 3.4.11.1, 3.4.11.2, 3.4.11.23, 3.4.13.-). Catalysed by leucyl aminopeptidase: pepA (PMCN06_1105); aminopeptidase N: pepN (PMCN06_0648); dipeptidase D: pepD (PMCN06_1618); PepB aminopeptidase: pepB (PMCN06_0200).
- Glutathione <=> R-S-Glutathione. RX + Glutathione <=> Halide + R-S-Glutathione (R03522, EC 2.5.1.18). Catalysed by glutathione S-transferase: gst (PMCN06_1813).
- R-S-Cysteinylglycine <=> S-Substituted L-cysteine. R-S-Cysteinylglycine + H2O <=> S-Substituted L-cysteine + Glycine (R04951, EC 3.4.11.1, 3.4.11.2, 3.4.11.23, 3.4.13.-). Catalysed by leucyl aminopeptidase: pepA; aminopeptidase N: pepN; dipeptidase D: pepD; PepB aminopeptidase: pepB.
- Glutathione disulfide <=> Glutathione. 2 Glutathione + NADP+ <=> Glutathione disulfide + NADPH + H+ (R00115, EC 1.8.1.7). Catalysed by glutathione reductase (NADPH): gor (PMCN06_2228).
- Glutathione disulfide <=> Glutathione. 2 Glutathione + ROOH <=> Glutathione disulfide + H2O + ROH (R12578, EC 1.11.1.27). Catalysed by glutathione-dependent peroxiredoxin: ahp1 (PMCN06_2015).
- Tetrathionate <=> Thiosulfate. Tetrathionate + 2 e- <=> 2 Thiosulfate (R10150). Catalysed by tetrathionate reductase subunit A: ttrA (PMCN06_0783); tetrathionate reductase subunit B: ttrB (PMCN06_0785); tetrathionate reductase subunit C: ttrC (PMCN06_0784).
- Pyridoxal <=> Pyridoxal phosphate. Pyridoxal phosphate + H2O <=> Pyridoxal + Orthophosphate (R00173, EC 3.1.3.74). Catalysed by pyridoxal phosphatase: ybhA (PMCN06_1907); sugar-phosphatase / pyridoxal phosphatase: PMCN06_1895.
- 4-Hydroxy-2-oxoglutarate <=> Glyoxylate. 4-Hydroxy-2-oxoglutarate <=> Pyruvate + Glyoxylate (R00470, EC 4.1.3.42). Catalysed by 2-dehydro-3-deoxyphosphogluconate aldolase / (4S)-4-hydroxy-2-oxoglutarate aldolase: eda.
- L-Asparagine <=> L-Aspartate. ATP + L-Aspartate + Ammonia <=> AMP + Diphosphate + L-Asparagine (R00483, EC 6.3.1.1). Catalysed by aspartate--ammonia ligase: asnA (PMCN06_1837).
- ITP <=> IMP. ITP + H2O <=> IMP + Diphosphate (R00720, EC 3.6.1.66). Catalysed by XTP/dITP diphosphohydrolase: PMCN06_2192; nucleoside triphosphate diphosphatase: mazG.
- ITP <=> IDP. ATP + IDP <=> ADP + ITP (R00722, EC 2.7.4.6). Catalysed by nucleoside-diphosphate kinase: ndk.
- Ethanol <=> Acetaldehyde. Ethanol + NAD+ <=> Acetaldehyde + NADH + H+ (R00754, EC 1.1.1.1). Catalysed by acetaldehyde dehydrogenase / alcohol dehydrogenase: adhE.
- D-Ribose <=> D-Ribose 5-phosphate. ATP + D-Ribose <=> ADP + D-Ribose 5-phosphate (R01051, EC 2.7.1.15). Catalysed by ribokinase: rbsK (PMCN06_1150).
- ADP-ribose <=> D-Ribose 5-phosphate. ADP-ribose + H2O <=> AMP + D-Ribose 5-phosphate (R01054, EC 3.6.1.13, 3.6.1.-). Catalysed by ADP-ribose diphosphatase: nudF (PMCN06_0210); ADP compounds hydrolase: nudE (PMCN06_1806).
- Butanal <=> Butanoyl-CoA. Butanal + CoA + NAD+ <=> Butanoyl-CoA + NADH + H+ (R01172, EC 1.2.1.10). Catalysed by acetaldehyde dehydrogenase / alcohol dehydrogenase: adhE.
- O-Acetyl-L-homoserine <=> L-Homocysteine. O-Acetyl-L-homoserine + Hydrogen sulfide <=> L-Homocysteine + Acetate (R01287, EC 2.5.1.49). Catalysed by O-acetylhomoserine (thiol)-lyase: metY.
- Acyl-[acyl-carrier protein] <=> trans-2,3-Dehydroacyl-[acyl-carrier protein]. Acyl-[acyl-carrier protein] + NADP+ <=> trans-2,3-Dehydroacyl-[acyl-carrier protein] + NADPH + H+ (R01404, EC 1.3.1.10). Catalysed by enoyl-[acyl-carrier protein] reductase I: fabI.
- 5-Methylcytosine <=> Thymine. 5-Methylcytosine + H2O <=> Thymine + Ammonia (R01411, EC 3.5.4.1). Catalysed by cytosine/creatinine deaminase: codA.
- D-Xylose <=> D-Xylulose (R01432, EC 5.3.1.5). Catalysed by xylose isomerase: xylA.
- Deoxycytidine <=> dCMP. dCMP + H2O <=> Deoxycytidine + Orthophosphate (R01664, EC 3.1.3.5, 3.1.3.89, 3.1.3.-). Catalysed by 5'/3'-nucleotidase: surE; 5'-nucleotidase: PMCN06_1384; 5'-deoxynucleotidase: yfbR; pyrimidine 5'-nucleotidase: yjjG; 5'-nucleotidase / UDP-sugar diphosphatase: ushA.
- (R)-S-Lactoylglutathione <=> (R)-Lactate. (R)-S-Lactoylglutathione + H2O <=> Glutathione + (R)-Lactate (R01736, EC 3.1.2.6). Catalysed by hydroxyacylglutathione hydrolase: gloB (PMCN06_0747), PMCN06_1020.
- O-Acetyl-L-homoserine <=> L-Homoserine. Acetyl-CoA + L-Homoserine <=> CoA + O-Acetyl-L-homoserine (R01776, EC 2.3.1.31). Catalysed by homoserine O-acetyltransferase/O-succinyltransferase: met2.
- O-Acetyl-L-homoserine <=> L-Homocysteine. O-Acetyl-L-homoserine + Thiosulfate + Thioredoxin + H+ <=> L-Homocysteine + Sulfite + Thioredoxin disulfide + Acetate (R02026). Catalysed by cystathionine gamma-synthase: metB; O-acetylhomoserine (thiol)-lyase: metY.
- D-Mannitol 1-phosphate <=> D-Fructose 6-phosphate. D-Mannitol 1-phosphate + NAD+ <=> D-Fructose 6-phosphate + NADH + H+ (R00758, EC 1.1.1.17). Catalysed by mannitol-1-phosphate 5-dehydrogenase: mtlD (PMCN06_0166).
- Arachidonate <=> Phosphatidylcholine. Phosphatidylcholine + H2O <=> 1-Acyl-sn-glycero-3-phosphocholine + Arachidonate (R01317, EC 3.1.1.4). Catalysed by phospholipase A1/A2: pldA.
- Nicotinamide-beta-riboside <=> Nicotinamide. Nicotinamide-beta-riboside + Orthophosphate <=> Nicotinamide + alpha-D-Ribose 1-phosphate (R02294, EC 2.4.2.1). Catalysed by purine-nucleoside phosphorylase: deoD.
- Nicotinamide-beta-riboside <=> Nicotinamide D-ribonucleotide. Nicotinamide D-ribonucleotide + H2O <=> Nicotinamide-beta-riboside + Orthophosphate (R02323, EC 3.1.3.5). Catalysed by 5'/3'-nucleotidase: surE; 5'-nucleotidase / UDP-sugar diphosphatase: ushA.
- Nicotinamide D-ribonucleotide <=> NAD+. NAD+ + H2O <=> AMP + Nicotinamide D-ribonucleotide (R00103, EC 3.6.1.22, 3.6.1.9). Catalysed by NAD+ diphosphatase: nudC; nucleoside triphosphate diphosphatase: mazG.
- Nicotinamide D-ribonucleotide <=> NAD+. ATP + Nicotinamide D-ribonucleotide <=> Diphosphate + NAD+ (R00137, EC 2.7.7.1). Catalysed by HTH-type transcriptional regulator, transcriptional repressor of NAD biosynthesis genes: nadR.
- Nicotinamide D-ribonucleotide <=> Nicotinamide. Nicotinamide D-ribonucleotide + Diphosphate <=> Nicotinamide + 5-Phospho-alpha-D-ribose 1-diphosphate (R01271, EC 2.4.2.12). Catalysed by nicotinamide phosphoribosyltransferase: namPT (PMCN06_0231).
- Nicotinamide-beta-riboside <=> Nicotinamide D-ribonucleotide. ATP + Nicotinamide-beta-riboside <=> ADP + Nicotinamide D-ribonucleotide (R02324, EC 2.7.1.22). Catalysed by HTH-type transcriptional regulator, transcriptional repressor of NAD biosynthesis genes: nadR.
- Deoxycytidine <=> Deoxyuridine. Deoxycytidine + H2O <=> Deoxyuridine + Ammonia (R02485, EC 3.5.4.5). Catalysed by cytidine deaminase: cdd.
- Deoxyuridine <=> dUMP. ATP + Deoxyuridine <=> ADP + dUMP (R02099, EC 2.7.1.21). Catalysed by thymidine kinase: tdk.
- Deoxyuridine <=> dUMP. dUMP + H2O <=> Deoxyuridine + Orthophosphate (R02102, EC 3.1.3.5, 3.1.3.89, 3.1.3.-). Catalysed by 5'/3'-nucleotidase: surE; 5'-nucleotidase: PMCN06_1384; 5'-deoxynucleotidase: yfbR; pyrimidine 5'-nucleotidase: yjjG; 5'-nucleotidase / UDP-sugar diphosphatase: ushA.
- Deoxyuridine <=> Uracil. Deoxyuridine + Orthophosphate <=> Uracil + 2-Deoxy-D-ribose 1-phosphate (R02484, EC 2.4.2.3, 2.4.2.1). Catalysed by uridine phosphorylase: udp; purine-nucleoside phosphorylase: deoD.
- (R)-S-Lactoylglutathione <=> Methylglyoxal. (R)-S-Lactoylglutathione <=> Glutathione + Methylglyoxal (R02530, EC 4.4.1.5). Catalysed by lactoylglutathione lyase: gloA (PMCN06_0243).
- Mannitol <=> D-Mannitol 1-phosphate. Protein N(pi)-phospho-L-histidine + Mannitol <=> Protein histidine + D-Mannitol 1-phosphate (R02704, EC 2.7.1.197). Catalysed by mannitol PTS system EIICBA or EIICB component: mtlA (PMCN06_0167).
- beta-D-Fructose 6-phosphate <=> alpha-D-Glucose 6-phosphate. alpha-D-Glucose 6-phosphate <=> beta-D-Fructose 6-phosphate (R02740, EC 5.3.1.9). Catalysed by glucose-6-phosphate isomerase: pgi.
- 2-Deoxy-D-ribose 5-phosphate <=> D-Glyceraldehyde 3-phosphate. 2-Deoxy-D-ribose 5-phosphate <=> D-Glyceraldehyde 3-phosphate + Acetaldehyde (R01066, EC 4.1.2.4). Catalysed by deoxyribose-phosphate aldolase: deoC (PMCN06_2011).
- 2-Deoxy-D-ribose 5-phosphate <=> Deoxyribose. 2-Deoxy-D-ribose 5-phosphate + ADP <=> Deoxyribose + ATP (R02750, EC 2.7.1.15). Catalysed by ribokinase: rbsK.
- 3-Oxoacyl-[acyl-carrier protein] <=> (3R)-3-Hydroxyacyl-[acyl-carrier protein]. (3R)-3-Hydroxyacyl-[acyl-carrier protein] + NADP+ <=> 3-Oxoacyl-[acyl-carrier protein] + NADPH + H+ (R02767, EC 1.1.1.100). Catalysed by 3-oxoacyl-[acyl-carrier protein] reductase: fabG.
- (3R)-3-Hydroxyacyl-[acyl-carrier protein] <=> trans-2,3-Dehydroacyl-[acyl-carrier protein]. (3R)-3-Hydroxyacyl-[acyl-carrier protein] <=> trans-2,3-Dehydroacyl-[acyl-carrier protein] + H2O (R10208, EC 4.2.1.59). Catalysed by 3-hydroxyacyl-[acyl-carrier protein] dehydratase / trans-2-decenoyl-[acyl-carrier protein] isomerase: fabA; 3-hydroxyacyl-[acyl-carrier-protein] dehydratase: fabZ.
- UDP-N-acetylmuramoyl-L-alanine <=> UDP-N-acetylmuramoyl-L-alanyl-D-glutamate. ATP + UDP-N-acetylmuramoyl-L-alanine + D-Glutamate <=> ADP + Orthophosphate + UDP-N-acetylmuramoyl-L-alanyl-D-glutamate (R02783, EC 6.3.2.9). Catalysed by UDP-N-acetylmuramoylalanine--D-glutamate ligase: murD (PMCN06_1162).
- UDP-N-acetylmuramoyl-L-alanyl-gamma-D-glutamyl-L-lysine <=> UDPMurNAc(oyl-L-Ala-D-gamma-Glu-L-Lys-D-Ala-D-Ala). ATP + UDP-N-acetylmuramoyl-L-alanyl-gamma-D-glutamyl-L-lysine + D-Alanyl-D-alanine <=> ADP + Orthophosphate + UDPMurNAc(oyl-L-Ala-D-gamma-Glu-L-Lys-D-Ala-D-Ala) (R04573, EC 6.3.2.10). Catalysed by UDP-N-acetylmuramoyl-tripeptide--D-alanyl-D-alanine ligase: murF.
- UDPMurNAc(oyl-L-Ala-D-gamma-Glu-L-Lys-D-Ala-D-Ala) <=> MurAc(oyl-L-Ala-D-gamma-Glu-L-Lys-D-Ala-D-Ala)-diphospho-undecaprenol. UDPMurNAc(oyl-L-Ala-D-gamma-Glu-L-Lys-D-Ala-D-Ala) + di-trans,poly-cis-Undecaprenyl phosphate <=> UMP + MurAc(oyl-L-Ala-D-gamma-Glu-L-Lys-D-Ala-D-Ala)-diphospho-undecaprenol (R05629, EC 2.7.8.13). Catalysed by phospho-N-acetylmuramoyl-pentapeptide-transferase: mraY.
- MurAc(oyl-L-Ala-D-gamma-Glu-L-Lys-D-Ala-D-Ala)-diphospho-undecaprenol <=> Undecaprenyl-diphospho-N-acetylmuramoyl-(N-acetylglucosamine)-L-alanyl-gamma-D-glutamyl-L-lysyl-D-alanyl-D-alanine. MurAc(oyl-L-Ala-D-gamma-Glu-L-Lys-D-Ala-D-Ala)-diphospho-undecaprenol + UDP-N-acetyl-alpha-D-glucosamine <=> Undecaprenyl-diphospho-N-acetylmuramoyl-(N-acetylglucosamine)-L-alanyl-gamma-D-glutamyl-L-lysyl-D-alanyl-D-alanine + UDP (R05662, EC 2.4.1.227). Catalysed by UDP-N-acetylglucosamine--N-acetylmuramyl-(pentapeptide) pyrophosphoryl-undecaprenol N-acetylglucosamine transferase: murG.
- XTP <=> Xanthosine 5'-phosphate. XTP + H2O <=> Xanthosine 5'-phosphate + Diphosphate (R02720, EC 3.6.1.66). Catalysed by XTP/dITP diphosphohydrolase: PMCN06_2192.
- Pantetheine <=> Pantetheine 4'-phosphate. ATP + Pantetheine <=> ADP + Pantetheine 4'-phosphate (R02971, EC 2.7.1.33). Catalysed by type I pantothenate kinase: coaA.
- UDP-N-acetylmuramoyl-L-alanine <=> UDP-N-acetylmuramate. ATP + UDP-N-acetylmuramate + L-Alanine <=> ADP + Orthophosphate + UDP-N-acetylmuramoyl-L-alanine (R03193, EC 6.3.2.8). Catalysed by UDP-N-acetylmuramate--alanine ligase: murC (PMCN06_1159).
- O-Acetyl-L-homoserine <=> L-Cystathionine. O-Acetyl-L-homoserine + L-Cysteine <=> L-Cystathionine + Acetate (R03217, EC 2.5.1.48). Catalysed by cystathionine gamma-synthase: metB.
- 3-Hydroxyphenylacetate <=> 3,4-Dihydroxyphenylacetate. 3-Hydroxyphenylacetate + Oxygen + NADH + H+ <=> 3,4-Dihydroxyphenylacetate + NAD+ + H2O (R03299, EC 1.14.14.9). Catalysed by 4-hydroxyphenylacetate 3-monooxygenase: hpaB; flavin reductase (NADH): hpaC.
- 2',3'-Cyclic AMP <=> 3'-AMP. 2',3'-Cyclic AMP + H2O <=> 3'-AMP (R03537, EC 3.1.4.16). Catalysed by 2',3'-cyclic-nucleotide 2'-phosphodiesterase / 3'-nucleotidase: cpdB (PMCN06_1310).
- 3'-AMP <=> Adenosine. 3'-AMP + H2O <=> Adenosine + Orthophosphate (R01562, EC 3.1.3.6). Catalysed by 2',3'-cyclic-nucleotide 2'-phosphodiesterase / 3'-nucleotidase: cpdB; 5'/3'-nucleotidase: surE.
- 2',3'-Cyclic UMP <=> 3'-UMP. 2',3'-Cyclic UMP + H2O <=> 3'-UMP (R03538, EC 3.1.4.16). Catalysed by 2',3'-cyclic-nucleotide 2'-phosphodiesterase / 3'-nucleotidase: cpdB.
- 3'-UMP <=> Uridine. 3'-UMP + H2O <=> Uridine + Orthophosphate (R01877, EC 3.1.3.6). Catalysed by 2',3'-cyclic-nucleotide 2'-phosphodiesterase / 3'-nucleotidase: cpdB; 5'/3'-nucleotidase: surE.
- Carbamate <=> Carbamoyl phosphate. ATP + Carbamate <=> ADP + Carbamoyl phosphate (R01395, EC 6.3.5.5). Catalysed by carbamoyl-phosphate synthase large subunit: carB; carbamoyl-phosphate synthase small subunit: carA.
- D-Allose 6-phosphate <=> D-Allulose 6-phosphate (R09030, EC 5.3.1.6). Catalysed by ribose 5-phosphate isomerase B: rpiB.
- Hydrogen selenide <=> Selenophosphoric acid. ATP + Hydrogen selenide + H2O <=> AMP + Selenophosphoric acid + Orthophosphate (R03595, EC 2.7.9.3). Catalysed by selenide, water dikinase: selD (PMCN06_0860).
- Selenophosphoric acid <=> L-Selenocysteinyl-tRNA(Sec). L-Seryl-tRNA(Sec) + Selenophosphoric acid <=> L-Selenocysteinyl-tRNA(Sec) + Orthophosphate (R08219, EC 2.9.1.1). Catalysed by L-seryl-tRNA(Ser) seleniumtransferase: selA (PMCN06_1589).
- Linoleate <=> Phosphatidylcholine. Phosphatidylcholine + H2O <=> 1-Acyl-sn-glycero-3-phosphocholine + Linoleate (R07064, EC 3.1.1.4). Catalysed by phospholipase A1/A2: pldA.
- Glutaminyl-tRNA <=> L-Glutamine. ATP + L-Glutamine + tRNA(Gln) <=> AMP + Diphosphate + Glutaminyl-tRNA (R03652, EC 6.1.1.18). Catalysed by glutaminyl-tRNA synthetase: glnS (PMCN06_0555).
- Phylloquinone <=> Phylloquinol. Phylloquinone + NADH + H+ <=> Phylloquinol + NAD+ (R03816, EC 1.6.5.2). Catalysed by NAD(P)H dehydrogenase (quinone): PMCN06_0965.
- 2',3'-Cyclic CMP <=> 3'-CMP. 2',3'-Cyclic CMP + H2O <=> 3'-CMP (R03929, EC 3.1.4.16). Catalysed by 2',3'-cyclic-nucleotide 2'-phosphodiesterase / 3'-nucleotidase: cpdB.
- 3'-CMP <=> Cytidine. 3'-CMP + H2O <=> Cytidine + Orthophosphate (R02370, EC 3.1.3.6). Catalysed by 2',3'-cyclic-nucleotide 2'-phosphodiesterase / 3'-nucleotidase: cpdB; 5'/3'-nucleotidase: surE.
- GM3 <=> Lactosylceramide. Lactosylceramide + N-Acetylneuraminate <=> GM3 + H2O (R03491, EC 3.2.1.18). Catalysed by sialidase-1: nanB, nanH.
- L-Selenocysteine <=> L-Selenocystathionine. O-Phosphorylhomoserine + L-Selenocysteine <=> L-Selenocystathionine + Orthophosphate (R04944, EC 2.5.1.48). Catalysed by cystathionine gamma-synthase: metB.
- L-Selenocystathionine <=> Selenohomocysteine. L-Selenocystathionine + H2O <=> Selenohomocysteine + Ammonia + Pyruvate (R04941, EC 4.4.1.13). Catalysed by cysteine-S-conjugate beta-lyase: metC; cysteine-S-conjugate beta-lyase: patB.
- Selenohomocysteine <=> L-Selenomethionine. Selenohomocysteine + 5-Methyltetrahydropteroyltri-L-glutamate <=> L-Selenomethionine + Tetrahydropteroyltri-L-glutamate (R09365, EC 2.1.1.14). Catalysed by 5-methyltetrahydropteroyltriglutamate--homocysteine methyltransferase: metE.
- L-Selenomethionine <=> Selenomethionyl-tRNA(Met). ATP + L-Selenomethionine + tRNA(Met) <=> AMP + Diphosphate + Selenomethionyl-tRNA(Met) (R04773, EC 6.1.1.10). Catalysed by methionyl-tRNA synthetase: metG (PMCN06_0325).
- L-Selenocysteine <=> L-Selenocystathionine. O-Succinyl-L-homoserine + L-Selenocysteine <=> L-Selenocystathionine + Succinate (R04946, EC 2.5.1.48). Catalysed by cystathionine gamma-synthase: metB.
- 2',3'-Cyclic GMP <=> Guanosine 3'-phosphate. 2',3'-Cyclic GMP + H2O <=> Guanosine 3'-phosphate (R05135, EC 3.1.4.16). Catalysed by 2',3'-cyclic-nucleotide 2'-phosphodiesterase / 3'-nucleotidase: cpdB.
- Guanosine 3'-phosphate <=> Guanosine. Guanosine 3'-phosphate + H2O <=> Guanosine + Orthophosphate (R02148, EC 3.1.3.6). Catalysed by 2',3'-cyclic-nucleotide 2'-phosphodiesterase / 3'-nucleotidase: cpdB; 5'/3'-nucleotidase: surE.
- trans-3-Chloroallyl aldehyde <=> trans-3-Chloro-2-propene-1-ol. trans-3-Chloro-2-propene-1-ol + NAD+ <=> trans-3-Chloroallyl aldehyde + NADH + H+ (R05233, EC 1.1.1.1). Catalysed by acetaldehyde dehydrogenase / alcohol dehydrogenase: adhE.
- cis-3-Chloroallyl aldehyde <=> cis-3-Chloro-2-propene-1-ol. cis-3-Chloro-2-propene-1-ol + NAD+ <=> cis-3-Chloroallyl aldehyde + NADH + H+ (R05234, EC 1.1.1.1). Catalysed by acetaldehyde dehydrogenase / alcohol dehydrogenase: adhE.
- D-Sorbitol <=> Sorbitol 6-phosphate. Protein N(pi)-phospho-L-histidine + D-Sorbitol <=> Protein histidine + Sorbitol 6-phosphate (R05820, EC 2.7.1.198). Catalysed by glucitol/sorbitol PTS system EIIA component: srlB (PMCN06_1354); glucitol/sorbitol PTS system EIIB component: srlE (PMCN06_1353); glucitol/sorbitol PTS system EIIC component: srlA (PMCN06_1352).
- Sorbitol 6-phosphate <=> D-Fructose 6-phosphate. Sorbitol 6-phosphate + NAD+ <=> D-Fructose 6-phosphate + NADH + H+ (R07133, EC 1.1.1.140). Catalysed by sorbitol-6-phosphate 2-dehydrogenase: srlD (PMCN06_1355).
- 1-(1-Alkenyl)-sn-glycero-3-phosphoethanolamine <=> O-1-Alk-1-enyl-2-acyl-sn-glycero-3-phosphoethanolamine. O-1-Alk-1-enyl-2-acyl-sn-glycero-3-phosphoethanolamine + H2O <=> 1-(1-Alkenyl)-sn-glycero-3-phosphoethanolamine + Carboxylate (R07379, EC 3.1.1.4). Catalysed by phospholipase A1/A2: pldA.
- FADH2 <=> FAD. FADH2 + NAD+ <=> FAD + NADH + H+ (R09748, EC 1.5.1.36). Catalysed by flavin reductase (NADH): hpaC.
- Reduced riboflavin <=> Riboflavin. Reduced riboflavin + NAD+ <=> Riboflavin + NADH + H+ (R09750, EC 1.5.1.36). Catalysed by flavin reductase (NADH): hpaC.
- L-Allothreonine <=> L-2-Amino-3-oxobutanoic acid. L-Allothreonine + NADP+ <=> L-2-Amino-3-oxobutanoic acid + NADPH + H+ (R10851, EC 1.1.1.381). Catalysed by 3-hydroxy acid dehydrogenase / malonic semialdehyde reductase: PMCN06_0609.
- (S)-2-Aminobutanoate <=> 2-Oxobutanoate. (S)-2-Aminobutanoate + 2-Oxoglutarate <=> 2-Oxobutanoate + L-Glutamate (R10991, EC 2.6.1.42). Catalysed by branched-chain amino acid aminotransferase: ilvE.
- H. pylori KDO2-lipid IVA <=> Stearoyl-KDO2-lipid IVA. Octadecanoyl-[acyl-carrier protein] + H. pylori KDO2-lipid IVA <=> Stearoyl-KDO2-lipid IVA + Acyl-carrier protein (R12193, EC 2.3.1.-). Catalysed by Kdo2-lipid IVA lauroyltransferase/acyltransferase: htrB.
- Acyl-[acyl-carrier protein] <=> Acyl phosphate. Acyl-[acyl-carrier protein] + Orthophosphate <=> Acyl phosphate + Acyl-carrier protein (R12240, EC 2.3.1.274). Catalysed by phosphate acyltransferase: plsX (PMCN06_1458).
- Acyl-[acyl-carrier protein] + Malonyl-[acyl-carrier protein] <=> 3-Oxoacyl-[acyl-carrier protein] + CO2 + Acyl-carrier protein (R02768, EC 2.3.1.41). Catalysed by 3-oxoacyl-[acyl-carrier-protein] synthase I: fabB.

Other genes on the map:
- atpB (PMCN06_1753): ATP synthase subunit A [K02108]
- atpF (PMCN06_1755): ATP synthase subunit B [K02109]
- atpE (PMCN06_1754): ATP synthase subunit C [K02110]
- atpA (PMCN06_1757): ATP synthase subunit alpha [K02111; EC 7.1.2.2, 7.2.2.1]
- atpD (PMCN06_1759): ATP synthase subunit beta [K02112; EC 7.1.2.2, 7.2.2.1]
- atpH (PMCN06_1756): ATP synthase subunit delta [K02113]
- atpC (PMCN06_1760): ATP synthase subunit epsilon [K02114]
- atpG (PMCN06_1758): ATP synthase subunit gamma [K02115]
- nagB (PMCN06_0953): glucosamine-6-phosphate deaminase [K02564; EC 3.5.99.6]
- waaC (PMCN06_1528): ADP-heptose--LPS heptosyltransferase 1 [K02841; EC 2.4.99.23]
- waaF (PMCN06_1527): ADP-heptose--LPS heptosyltransferase 2 [K02843; EC 2.4.99.24]
- rfaL (PMCN06_1509): O-antigen ligase [K02847; EC 2.4.99.26]
- torC (PMCN06_1579): cytochrome c-type protein TorC [K03532]
- torD (PMCN06_1577): chaperone protein TorD [K03533]
- ftsI (PMCN06_1166): peptidoglycan synthetase FtsI [K03587; EC 3.4.16.4]
- mtgA (PMCN06_0344): monofunctional biosynthetic peptidoglycan transglycosylase [K03814; EC 2.4.99.28]
- mrcB (PMCN06_0476): penicillin-binding protein 1B [K05365; EC 2.4.99.28, 3.4.16.4]
- mrcA (PMCN06_2233): penicillin-binding protein 1A [K05366; EC 2.4.99.28, 3.4.16.4]
- ponC (PMCN06_0674): penicillin-binding protein 1C [K05367; EC 2.4.99.28]
- mrdA (PMCN06_1447): penicillin-binding protein 2 [K05515; EC 3.4.16.4]
- dacA (PMCN06_1444): D-alanyl-D-alanine carboxypeptidase DacA [K07258; EC 3.4.16.4]
- dacB (PMCN06_0776): D-alanyl-D-alanine carboxypeptidase/endopeptidase [K07259; EC 3.4.16.4, 3.4.21.-]
- torY (PMCN06_0563): cytochrome c-type protein TorY [K07821]

This pathway is Metabolic pathways - Pasteurella multocida subsp. multocida HN06.
KEGG pathway pmv01100

Modules complete in this genome:
- Valine/isoleucine biosynthesis, pyruvate => valine / 2-oxobutanoate => isoleucine (M00019)
- Serine biosynthesis, glycerate-3P => serine (M00020)
- Cysteine biosynthesis, serine => cysteine (M00021)
- Shikimate pathway, phosphoenolpyruvate + erythrose-4P => chorismate (M00022)
- Tryptophan biosynthesis, chorismate => tryptophan (M00023)
- Riboflavin biosynthesis, plants and bacteria, GTP => riboflavin/FMN/FAD (M00125)
- Tetrahydrofolate biosynthesis, GTP => THF (M00126)
- Fumarate reductase, prokaryotes (M00150)
- Histidine biosynthesis, PRPP => histidine (M00026)
- Ornithine biosynthesis, glutamate => ornithine (M00028)
- De novo purine biosynthesis, PRPP + glutamine => IMP (M00048)
- Adenine ribonucleotide biosynthesis, IMP => ADP,ATP (M00049)
- Guanine ribonucleotide biosynthesis, IMP => GDP,GTP (M00050)
- Pyrimidine ribonucleotide biosynthesis, UMP => UDP/UTP,CDP/CTP (M00052)
- Deoxyribonucleotide biosynthesis, ADP/GDP/CDP/UDP => dATP/dGTP/dCTP/dUTP (M00053)
- beta-Oxidation, acyl-CoA synthesis (M00086)
- KDO2-lipid A biosynthesis, Raetz pathway, LpxL-LpxM type (M00060)
- CMP-KDO biosynthesis, ribulose-5P => CMP-KDO (M00063)
- ADP-LDmanHep biosynthesis, sedoheptulose-7P => ADP-LDmanHep (M00064)
- Citrate cycle, first carbon oxidation, oxaloacetate => 2-oxoglutarate (M00010)
- Citrate cycle, second carbon oxidation, 2-oxoglutarate => oxaloacetate (M00011)
- Glycolysis, core module involving three-carbon compounds (M00002)
- Gluconeogenesis, oxaloacetate => fructose-6P (M00003)
- Pentose phosphate pathway (Pentose phosphate cycle) (M00004)
- PRPP biosynthesis, ribose-5P => PRPP (M00005)
- Pentose phosphate pathway, oxidative phase, glucose-6P => ribulose-5P (M00006)
- Menaquinone biosynthesis, chorismate (+ polyprenyl-PP) => menaquinol (M00116)
- Ubiquinone biosynthesis, prokaryotes, chorismate (+ polyprenyl-PP) => ubiquinol (M00117)
- Pentose phosphate pathway, non-oxidative phase, fructose-6P => ribose-5P (M00007)
- Citrate cycle (TCA cycle, Krebs cycle) (M00009)
- Proline biosynthesis, glutamate => proline (M00015)
- Lysine biosynthesis, succinyl-DAP pathway, aspartate => lysine (M00016)
- Methionine biosynthesis, aspartate => homoserine => methionine (M00017)
- Threonine biosynthesis, aspartate => homoserine => threonine (M00018)
- Coenzyme A biosynthesis, pantothenate => CoA (M00120)
- Heme biosynthesis, plants and bacteria, glutamate => heme (M00121)
- Biotin biosynthesis, pimeloyl-ACP/CoA => biotin (M00123)
- Homoprotocatechuate degradation, homoprotocatechuate => 2-oxohept-3-enedioate (M00533)
- Ascorbate degradation, ascorbate => D-xylulose-5P (M00550)
- Galactose degradation, Leloir pathway, galactose => alpha-D-glucose-1P (M00632)
- UDP-Gal biosynthesis, Gal => UDP-Gal (M00554)
- Isoleucine biosynthesis, threonine => 2-oxobutanoate => isoleucine (M00570)
- Pimeloyl-ACP biosynthesis, BioC-BioH pathway, malonyl-ACP => pimeloyl-ACP (M00572)
- F-type ATPase, prokaryotes and chloroplasts (M00157)
- Phosphate acetyltransferase-acetate kinase pathway, acetyl-CoA => acetate (M00579)
- Leucine biosynthesis, 2-oxoisovalerate => 2-oxoisocaproate (M00432)
- Fatty acid biosynthesis, initiation (M00082)
- Fatty acid biosynthesis, elongation (M00083)
- CAM (Crassulacean acid metabolism), dark (M00168)
- Pyruvate oxidation, pyruvate => acetyl-CoA (M00307)
- Phosphatidylethanolamine (PE) biosynthesis, PA => PS => PE (M00093)
- Arginine biosynthesis, ornithine => arginine (M00844)
- Glycogen biosynthesis, glucose-1P => glycogen/starch (M00854)
- Lipoic acid biosynthesis, plants and bacteria, octanoyl-ACP => dihydrolipoyl-E2/H (M00881)
- Molybdenum cofactor biosynthesis, GTP => molybdenum cofactor (M00880)
- Pyrimidine deoxyribonucleotide biosynthesis, UDP => dTTP (M00938)
- UDP-L-FucNAc biosynthesis, UDP-GlcNAc => UDP-L-FucNAc (M00923)
- Proline degradation, proline => glutamate (M00970)
- UDP-GlcNAc biosynthesis, prokaryotes, Fru-6P => UDP-GlcNAc (M00909)
- Pyridoxal phosphate biosynthesis, R5P + glyceraldehyde-3P + glutamine => pyridoxal-P (M00916)
- Thiamine salvage pathway, HMP/HET => TMP (M00899)
- UDP-MurNAc biosynthesis, Fru-6P => UDP-MurNAc (M00995)
- PreQ1 biosynthesis, GTP => 7-Aminomethyl-7-deazaguanine (M00988)

Related pathways:
- Glycolysis / Gluconeogenesis; Citrate cycle (TCA cycle); Pentose phosphate pathway; Pentose and glucuronate interconversions; Fructose and mannose metabolism; Galactose metabolism; Ascorbate and aldarate metabolism; Fatty acid biosynthesis; Fatty acid degradation; Ubiquinone and other terpenoid-quinone biosynthesis; Oxidative phosphorylation; Arginine biosynthesis; Purine metabolism; Pyrimidine metabolism; Alanine, aspartate and glutamate metabolism; Glycine, serine and threonine metabolism; Monobactam biosynthesis; Cysteine and methionine metabolism; Valine, leucine and isoleucine degradation; Valine, leucine and isoleucine biosynthesis; Lysine biosynthesis; Lysine degradation; Arginine and proline metabolism; Carbapenem biosynthesis; Histidine metabolism; Tyrosine metabolism; Phenylalanine metabolism; Benzoate degradation; Tryptophan metabolism; Phenylalanine, tyrosine and tryptophan biosynthesis; Novobiocin biosynthesis; Taurine and hypotaurine metabolism; Selenocompound metabolism; Cyanoamino acid metabolism; D-Amino acid metabolism; Glutathione metabolism; Starch and sucrose metabolism; Other glycan degradation; Amino sugar and nucleotide sugar metabolism; Streptomycin biosynthesis; Lipopolysaccharide biosynthesis; O-Antigen nucleotide sugar biosynthesis; O-Antigen repeat unit biosynthesis; Exopolysaccharide biosynthesis; Peptidoglycan biosynthesis; Teichoic acid biosynthesis; Glycerolipid metabolism; Inositol phosphate metabolism; Glycerophospholipid metabolism; Ether lipid metabolism; alpha-Linolenic acid metabolism; Sphingolipid metabolism; Pyruvate metabolism; Chloroalkane and chloroalkene degradation; Naphthalene degradation; Aminobenzoate degradation; Glyoxylate and dicarboxylate metabolism; Propanoate metabolism; Butanoate metabolism; C5-Branched dibasic acid metabolism; One carbon pool by folate; Methane metabolism; Carbon fixation by Calvin cycle; Other carbon fixation pathways; Thiamine metabolism; Riboflavin metabolism; Vitamin B6 metabolism; Nicotinate and nicotinamide metabolism; Pantothenate and CoA biosynthesis; Biotin metabolism; Lipoic acid metabolism; Folate biosynthesis; Porphyrin metabolism; Terpenoid backbone biosynthesis; Nitrogen metabolism; Sulfur metabolism; Biosynthesis of various antibiotics; Biosynthesis of various plant secondary metabolites; Biosynthesis of unsaturated fatty acids
